Clostridium difficile R20291 (csbl/Jenior_CdifficileGENRE_2021): genome-scale metabolic model of Clostridioides difficile R20291
File model.sbml in the GitHub repository csbl/Jenior_CdifficileGENRE_2021.

The model has 327 reactions, 322 metabolites and 200 genes. Metabolites by compartment: cytosol 256, extracellular 65, periplasm 1.
The model file names no subsystems; reactions are grouped by the subsystem or pathway that their identifiers have in BiGG, VMH, KEGG or MetaCyc, so a group may be only a fragment of its pathway.

Subsystems (reactions, genes):
- Exchange and demand reactions: 65, 0
- Transport: 57, 42
- Reactions with no subsystem: 53, 24
- Aminoacyl-tRNA biosynthesis: 20, 23
- Pyrimidine metabolism: 12, 16
- Purine metabolism: 9, 5
- Terpenoid backbone biosynthesis: 9, 8
- Transport, extracellular: 8, 0
- Peptidoglycan biosynthesis: 7, 6
- Pentose phosphate pathway: 7, 13
- Pantothenate and CoA biosynthesis: 6, 5
- Alanine, aspartate and glutamate metabolism: 6, 16
- Amino sugar and nucleotide sugar metabolism: 6, 5
- Glycolysis / Gluconeogenesis: 5, 5
- One carbon pool by folate: 5, 5
- Propanoate metabolism: 4, 6
- Starch and sucrose metabolism: 4, 2
- Nicotinate and nicotinamide metabolism: 4, 5
- Glycine, serine and threonine metabolism: 3, 4
- Pyruvate metabolism: 3, 5
- Lysine biosynthesis: 3, 2
- Butanoate metabolism: 3, 4
- D-Glutamine and D-glutamate metabolism: 3, 3
- Valine, leucine and isoleucine degradation: 3, 1
- Glycerophospholipid metabolism: 2, 1
- Riboflavin metabolism: 2, 1
- (aminomethyl)phosphonate degradation: 1, 1
- Taurine and hypotaurine metabolism: 1, 1
- Pentose and glucuronate interconversions: 1, 2
- Methane metabolism: 1, 1
- Glyoxylate and dicarboxylate metabolism: 1, 2
- D-Alanine metabolism: 1, 0
- Carbon fixation in photosynthetic organisms: 1, 4
- Thiamine metabolism: 1, 1
- L-alanine degradation II (to D-lactate): 1, 1
- L-isoleucine degradation I: 1, 0
- Tyrosine metabolism: 1, 0
- Phenylalanine metabolism: 1, 0
- trehalose biosynthesis I: 1, 0
- vancomycin resistance I: 1, 4
- poly(ribitol phosphate) wall teichoic acid biosynthesis I (B. subtilis): 1, 0
- enterobacterial common antigen biosynthesis: 1, 1
- Porphyrin and chlorophyll metabolism: 1, 0
- ATP biosynthesis: 1, 7

Biomass reaction Biomass Reaction: 0.2 Cell Wall polymer + 0.2 Cofactor Pool + 20 H2O + 20 ATP + 0.05 Lipid + 0.4 Protein biosynthesis + 0.05 DNA replication + 0.15 RNA transcription => 20 ADP + 20 Phosphate + Biomass